TparvaMuguga (maureencarey/paradigm): genome-scale metabolic model of an organism or community that the file does not name
File gf_TparvaMuguga.xml in the GitHub repository maureencarey/paradigm.

The model has 1090 reactions, 1052 metabolites and 280 genes. Metabolites by compartment: cytosol 910, extracellular space 128, periplasm 9, mitochondrion 3, compartment g 1, extracellular 1.
The model file names no subsystems; reactions are grouped by the subsystem or pathway that their identifiers have in BiGG, VMH, KEGG or MetaCyc, so a group may be only a fragment of its pathway.

Subsystems (reactions, genes):
- Reactions with no subsystem: 164, 51
- Exchange and demand reactions: 130, 0
- Transport: 91, 28
- Nucleotide Salvage Pathway: 60, 27
- Cofactor and Prosthetic Group Biosynthesis: 60, 45
- Glycerophospholipid metabolism: 59, 12
- Transport, extracellular: 48, 7
- Fatty acid synthesis: 30, 3
- Cell Envelope Biosynthesis: 25, 5
- tRNA charging: 20, 33
- Glycolysis / Gluconeogenesis: 20, 19
- Alternate Carbon Metabolism: 19, 15
- Purine and Pyrimidine Biosynthesis: 18, 15
- Tyrosine, Tryptophan, and Phenylalanine Metabolism: 18, 2
- Fatty Acid Metabolism: 13, 4
- Lipids: 13, 5
- Oxidative Phosphorylation: 12, 19
- Citric Acid Cycle: 11, 11
- Cysteine Metabolism: 11, 15
- Phospholipid Biosynthesis: 10, 9
- N-Glycan biosynthesis: 9, 4
- Tryptophan metabolism: 9, 1
- Pentose phosphate pathway: 8, 5
- Fatty acid activation: 8, 3
- Purine metabolism: 8, 7
- Methionine Metabolism: 7, 4
- Transport, Inner Membrane: 7, 1
- Fatty acid elongation: 7, 2
- Membrane Lipid Metabolism: 7, 0
- Sterol Metabolism: 6, 2
- Alanine and Aspartate Metabolism: 5, 4
- Arginine and proline metabolism: 5, 5
- Glycerolipid metabolism: 5, 4
- Sphingolipid metabolism: 5, 2
- Lysine metabolism: 5, 3
- Lipid & Cell Wall Metabolism: 5, 3
- Nucleotides: 5, 4
- Glycine and Serine Metabolism: 5, 2
- Anaplerotic Reactions: 4, 2
- Glutamate metabolism: 4, 4
- Butanoate metabolism: 4, 1
- Vitamins & Cofactor Biosynthesis: 4, 1
- Pyruvate metabolism: 4, 2
- Glycine, serine and threonine metabolism: 4, 3
- Membrane bioenergetics: 4, 3
- Threonine and Lysine Metabolism: 4, 1
- Folate Metabolism: 3, 3
- Lipopolysaccharide Biosynthesis / Recycling: 3, 2
- Cholesterol metabolism: 3, 2
- Redox Metabolism: 3, 2
- Polyprenyl Metabolism: 3, 2
- TCA cycle: 3, 2
- Fructose and mannose metabolism: 3, 2
- Valine, leucine and isoleucine degradation: 3, 4
- Carbohydrates and related molecules: 3, 3
- One carbon pool by folate: 3, 1
- Folate biosynthesis: 3, 1
- Glutathione metabolism: 3, 0
- Valine, leucine, and isoleucine metabolism: 2, 3
- Biomass and maintenance functions: 2, 4
- Histidine metabolism: 2, 2
- Aromatic Compounds Degradation, Toluene Pathway: 2, 1
- Gluconeogenesis: 2, 3
- Fatty Acid Degradation: 2, 3
- Transport, Mitochondrial: 2, 2
- Energy Metabolism: 2, 4
- Starch and sucrose metabolism: 2, 2
- Methylglyoxal Metabolism: 2, 2
- Nitrogen metabolism: 2, 1
- Phospholipid Metabolism: 2, 1
- Pyrimidine metabolism: 2, 2
- Central Metabolism: 2, 1
- Respiratory chain: 2, 1
- Selenoamino acid metabolism: 2, 1
- Aminosugars metabolism: 1, 1
- Teichoic acid biosynthesis: 1, 1
- Ubiquinone Biosynthesis: 1, 1
- iron metabolism: 1, 1
- Transport, mitochondria: 1, 1
- Amino acid metabolism: Proline and Arginine metabolism: 1, 1
- ROS Detoxification: 1, 2
- Cofactor and Prosthetic Group Metabolism: 1, 4
- Riboflavin metabolism: 1, 1
- Fatty acid biosynthesis: 1, 1
- tRNA Metabolism: 1, 1
- Other Amino Acid Metabolism: 1, 1
- Transport, Golgi Apparatus: 1, 1
- Pyruvate Met: 1, 1
- Quinone Biosynthesis: 1, 3
- Phenylalanine metabolism: 1, 1
- Nitrite metabolism: 1, 1
- Transport of unknown mechanism: 1, 1
- Pentose and glucuronate interconversions: 1, 1
- Terpenoid backbone biosynthesis: 1, 1
- Alanine, aspartate and glutamate metabolism: 1, 1
- Nucleotide Metabolism: 1, 1
- Lipid Metabolism: 1, 2
- Translation: 1, 1
- Thiamin Biosynthesis: 1, 1
- Photosynthesis: 1, 2
- Drug metabolism - other enzymes: 1, 1
- Cofactor biosynthesis: Riboflavin biosynthesis: 1, 2
- Alternate Carbon, Butanediol Metabolism: 1, 2
- Glycolysis/Gluconeogensis/Butanoate metabolism: 1, 0
- Pyruvate metabolism;Glyoxylate metabolism: 1, 0
- ATP-driven transport: 1, 0
- FUM transport: 1, 0
- Phosphoglycerolipid metabolism: 1, 0
- Secondary transporters: 1, 0
- Intracellular demand: 1, 0
- Wood Ljungadhl Pathway: 1, 0
- Amino Acid Metabolism: 1, 0
- Phenylalanine, tyrosine and tryptophan biosynthesis: 1, 0
- Vitamin B6 metabolism: 1, 0
- Pyridoxine Metabolism: 1, 0
- Calvin cycle/Pentose phosphate pathway: 1, 0

Biomass reaction generic_biomass: 0.1364 L-Alanine + 0.1349 L-Arginine + 0.6245 L-Asparagine + 0.2994 L-Aspartate + 60.01 ATP + 0.0674 L-Cysteine + 0.1353 L-Glutamine + 0.3505 L-Glutamate + 0.1827 Glycine + 0.1063 L-Histidine + 0.3566 L-Isoleucine + 0.3405 L-Leucine + 0.5124 L-Lysine + 0.1019 L-Methionine + 0.1823 L-Phenylalanine + 0.1085 L-Proline + 0.3055 L-Serine + 0.2045 L-Threonine + 0.02095 L-Tryptophan + 0.1379 L-Tyrosine + 0.203 L-Valine => 59.81 ADP + biomass + 59.81 H+ + 59.806 Phosphate

Biomass reaction protein aggregate reaction for biomass: 0.1364 L-Alanyl-tRNA(Ala) + 0.1349 L-Arginyl-tRNA(Arg) + 0.6245 L-Asparaginyl-tRNA(Asn) + 0.2994 L-Aspartyl-tRNA(Asp) + 0.0674 L-Cysteinyl-tRNA(Cys) + 0.1 N Formylmethionyl tRNA + 0.1353 L-Glutaminyl-tRNA(Gln) + 0.3505 L-Glutamyl-tRNA(Glu) + 0.1827 Glycyl-tRNA(Gly) + 0.1063 L-Histidyl-tRNA(His) + 0.3566 L-Isoleucyl-tRNA(Ile) + 0.3405 L-Leucyl-tRNA(Leu) + 0.5124 L-Lysine-tRNA (Lys) + 0.1019 L-Methionyl-tRNA (Met) + 0.1823 L-Phenylalanyl-tRNA(Phe) + 0.1085 L-Prolyl-tRNA(Pro) + 0.3055 L-Seryl-tRNA(Ser) + 0.2045 L-Threonyl-tRNA(Thr) + 0.02095 L-Tryptophanyl-tRNA(Trp) + 0.1379 L-Tyrosyl-tRNA(Tyr) + 0.203 L-Valyl-tRNA(Val) => protein